Pyrimidine metabolism in an organism or community that the file does not name
Subsystem of 1496.3080.PATRIC.KEGGprot.bhi (csbl/cdifficile_diet_interactions), a genome-scale metabolic model of an organism or community that the file does not name. It holds 58 reactions and 56 genes.
The model file names no subsystems; reactions are grouped by the subsystem or pathway that their identifiers have in BiGG, VMH, KEGG or MetaCyc, so a group may be only a fragment of its pathway.
Gene identifiers with a prefix, such as mcht:MCHIJ_41150, appear to be sequence matches in KEGG and can belong to other species.

- trdox + NADPH + H+ <=> trdrd + NADP in the cytosol. Thioredoxin Reductase (Nadph) (EC 1.6.4.5, 1.8.1.9), encoded by mcht:MCHIJ_41150 or cdf:CD630_23560 or mkr:MKOR_10210 or pdc:CDIF630_01876 or cdf:CD630_21170 or chy:CHY_0560.
- N-Carbamoyl-L-aspartate + H+ <=> S-Dihydroorotate + H2O in the cytosol. Dihydroorotase (EC 3.5.2.3), encoded by ful:C4N20_09200 or cdf:CD630_36430 or cdc:CD196_1398.
- O2 + S-Dihydroorotate => H2O2 + Orotate in the cytosol. Dihydroorotate Dehydrogenase (Ambiguous) (EC 1.3.3.1, 1.3.98.1), encoded by cdf:CD630_20770.
- Orotidylic acid + PPi + H+ <=> Orotate + PRPP in the cytosol. OPRT (EC 2.4.2.10), encoded by cdf:CD630_01870.
- Uracil + PRPP => PPi + H+ + UMP in the cytosol. UMP diphosphorylase (EC 2.4.2.9), encoded by cdf:CD630_34790 or cdf:CD630_25950.
- UMP + ATP + H+ <=> ADP + UDP in the cytosol. Ump Kinase (EC 2.7.4.14, 2.7.4.22, 2.7.4.4), encoded by cdc:CD196_1736 or anr:Ana3638_08375 or cdf:CD630_21380.
- ITP + Uridine <=> IDP + H+ + UMP in the cytosol. ITP:uridine 5'-phosphotransferase (EC 2.7.1.48), encoded by ial:IALB_0134 or cdf:CD630_05570.
- ITP + Cytidine <=> CMP + H+ + IDP in the cytosol. ITP:cytidine 5'-phosphotransferase (EC 2.7.1.48), encoded by ial:IALB_0134 or cdf:CD630_05570.
- dUTP + Uridine <=> dUDP + H+ + UMP in the cytosol. dUTP:uridine 5'-phosphotransferase (EC 2.7.1.48), encoded by ial:IALB_0134 or cdf:CD630_05570.
- dGTP + Uridine <=> dGDP + H+ + UMP in the cytosol. dGTP:uridine 5'-phosphotransferase (EC 2.7.1.48), encoded by ial:IALB_0134 or cdf:CD630_05570.
- GTP + Uridine <=> GDP + H+ + UMP in the cytosol. GTP:uridine 5'-phosphotransferase (EC 2.7.1.48), encoded by ial:IALB_0134 or cdf:CD630_05570.
- UTP + Uridine <=> UDP + H+ + UMP in the cytosol. UTP:uridine 5'-phosphotransferase (EC 2.7.1.48), encoded by ial:IALB_0134 or cdf:CD630_05570.
- Uridine + dCTP <=> H+ + UMP + dCDP in the cytosol. dCTP:uridine 5'-phosphotransferase (EC 2.7.1.48), encoded by ial:IALB_0134 or cdf:CD630_05570.
- Uridine + TTP <=> H+ + UMP + dTDP in the cytosol. dTTP:uridine 5'-phosphotransferase (EC 2.7.1.48), encoded by ial:IALB_0134 or cdf:CD630_05570.
- ATP + Uridine <=> ADP + H+ + UMP in the cytosol. ATP:uridine 5'-phosphotransferase (EC 2.7.1.48), encoded by ial:IALB_0134 or cdf:CD630_05570.
- dATP + Uridine <=> H+ + UMP + dADP in the cytosol. dATP:uridine 5'-phosphotransferase (EC 2.7.1.48), encoded by ial:IALB_0134 or cdf:CD630_05570.
- H2O + UMP => Phosphate + Uridine in the cytosol. Rxnqt-4150 (EC 3.1.3.5), encoded by cck:Ccar_23420 or cdf:CD630_25370 or tco:Theco_1499 or caqu:CAQU_08040.
- Phosphate + Uridine <=> Uracil + Ribose 1-phosphate in the cytosol. Uridine:Phosphate Alpha-D-Ribosyltransferase (EC 2.4.2.2, 2.4.2.3), encoded by cdf:CD630_16600 or pdc:CDIF630_01374 or spoa:EQM13_03920.
- Phosphate + Deoxyuridine <=> Uracil + deoxyribose-1-phosphate in the cytosol. deoxyuridine:orthophosphate 2-deoxy-D-ribosyltransferase (EC 2.4.2.1, 2.4.2.23, 2.4.2.3), encoded by pdc:CDIF630_01374 or spoa:EQM13_03920 or ols:Olsu_1422 or cdc:CD196_1084.
- Phosphate + Thymidine <=> deoxyribose-1-phosphate + Thymine in the cytosol. Thymidine:Phosphate Deoxy-Alpha-D-Ribosyltransferase (EC 2.4.2.2, 2.4.2.4), encoded by cdf:CD630_16600 or pdc:CDIF630_01374.
- 5-Methylcytosine + H2O + H+ <=> Thymine + NH3 in the cytosol. 5-Methylcytosine aminohydrolase (EC 3.5.4.1), encoded by loki:Lokiarch_40350.
- Cytosine + Ribose 1-phosphate => Phosphate + Cytidine in the cytosol. Cytidine:orthophosphate alpha-D-ribosyltransferase (EC 2.4.2.2), encoded by cdf:CD630_16600 or pdc:CDIF630_01374.
- dCTP + Cytidine <=> CMP + H+ + dCDP in the cytosol. dCTP:cytidine 5'-phosphotransferase (EC 2.7.1.48), encoded by ial:IALB_0134 or cdf:CD630_05570.
- dCMP + ATP + H+ <=> dCDP + ADP in the cytosol. Cytidylate Kinase (EC 2.7.4.14, 2.7.4.25), encoded by cdc:CD196_1736 or anr:Ana3638_08375.
- TTP + Cytidine <=> dTDP + CMP + H+ in the cytosol. dTTP:cytidine 5'-phosphotransferase (EC 2.7.1.48), encoded by ial:IALB_0134 or cdf:CD630_05570.
- ATP + H+ + dTMP <=> ADP + dTDP in the cytosol. Thymidylate Kinase (EC 2.7.4.12, 2.7.4.13, 2.7.4.9), encoded by cdf:CD630_35500.
- UTP + Cytidine <=> UDP + CMP + H+ in the cytosol. UTP:cytidine 5'-phosphotransferase (EC 2.7.1.48), encoded by ial:IALB_0134 or cdf:CD630_05570.
- dUTP + Cytidine <=> CMP + H+ + dUDP in the cytosol. dUTP:cytidine 5'-phosphotransferase (EC 2.7.1.48), encoded by ial:IALB_0134 or cdf:CD630_05570.
- dGTP + Cytidine <=> CMP + H+ + dGDP in the cytosol. dGTP:cytidine 5'-phosphotransferase (EC 2.7.1.48), encoded by ial:IALB_0134 or cdf:CD630_05570.
- ATP + Cytidine <=> ADP + CMP + H+ in the cytosol. ATP:cytidine 5'-phosphotransferase (EC 2.7.1.-, 2.7.1.213, 2.7.1.48), encoded by ial:IALB_0134 or cdf:CD630_05570.
- GTP + Cytidine <=> GDP + CMP + H+ in the cytosol. GTP:cytidine 5'-phosphotransferase (EC 2.7.1.-, 2.7.1.48), encoded by ial:IALB_0134 or cdf:CD630_05570.
- dATP + Cytidine <=> CMP + H+ + dADP in the cytosol. dATP:cytidine 5'-phosphotransferase (EC 2.7.1.48), encoded by ial:IALB_0134 or cdf:CD630_05570.
- H2O + H+ + Cytidine <=> NH3 + Uridine in the cytosol. Cytidine Deaminase (EC 3.5.4.5), encoded by cdf:CD630_24380.
- NAD + S-Dihydroorotate <=> NADH + H+ + Orotate in the cytosol. (S)-Dihydroorotate:Nad+ Oxidoreductase (EC 1.3.1.14, 1.3.3.2), encoded by roc:HF520_15120 or abi:Aboo_0832 or tsu:Tresu_2513 or cdf:CD630_01860.
- H2CO3 + H2O + 2 ATP + L-Glutamine => Carbamoylphosphate + 2 ADP + Phosphate + L-Glutamate + 2 H+ in the cytosol. CARBPSYN-RXN (EC 6.3.5.5), encoded by haxi:HAALTHF_04080n or cdf:CD630_35880 or cdf:CD630_35900 or cdf:CD630_35890 or cdf:CD630_35910 or ctc:CTC_01706.
- ATP + CMP + H+ <=> CDP + ADP in the cytosol. Cytidylate Kinase (EC 2.7.4.14, 2.7.4.25), encoded by cdc:CD196_1736 or anr:Ana3638_08375.
- Hydracrylic acid + NADP <=> 3-Oxopropanoate + NADPH + H+ in the cytosol. 3-Hydroxypropionate:Nadp+ Oxidoreductase (EC 1.1.1.-, 1.1.1.298), encoded by ccun:CCUN_0826.
- H2O + dCMP => Deoxycytidine + Phosphate in the cytosol. 5'-Nucleotidase (Dcmp) (EC 3.1.3.-, 3.1.3.5), encoded by cck:Ccar_23420 or cdf:CD630_25370 or tco:Theco_1499 or caqu:CAQU_08040.
- H2O + H+ + Deoxycytidine <=> NH3 + Deoxyuridine in the cytosol. Deoxycytidine aminohydrolase (EC 3.5.4.14, 3.5.4.5), encoded by cdf:CD630_24380.
- 2',3'-Cyclic UMP + H2O <=> 3'-UMP + H+ in the cytosol. 2',3'-Cyclic UMP 3'-nucleotidohydrolase (EC 3.1.4.16), encoded by cck:Ccar_23420 or psor:RSJ16_04590 or psor:RSJ16_04585.
- H2O + 3'-UMP => Phosphate + Uridine in the cytosol. 3'-nucleotidase (3'-UMP) (EC 3.1.3.6), encoded by cck:Ccar_23420 or psor:RSJ16_04590 or psor:RSJ16_04585.
- H2O + CMP => Phosphate + Cytidine in the cytosol. Cytidine-5'-Monophosphate Phosphohydrolase (EC 3.1.3.5, 3.1.3.91), encoded by cck:Ccar_23420 or cdf:CD630_25370 or tco:Theco_1499 or caqu:CAQU_08040.
- 2',3'-Cyclic CMP + H2O <=> 3'-CMP + H+ in the cytosol. 2',3'-Cyclic CMP 3'-nucleotidohydrolase (EC 3.1.4.16), encoded by cck:Ccar_23420 or psor:RSJ16_04590 or psor:RSJ16_04585.
- H2O + 3'-CMP => Phosphate + Cytidine in the cytosol. 3'-nucleotidase (3'-cMP) (EC 3.1.3.6), encoded by cck:Ccar_23420 or psor:RSJ16_04590 or psor:RSJ16_04585.
- Hydrouracil + H2O <=> H+ + 3-Ureidopropanoate in the cytosol. Dihydropyrimidinase (EC 3.5.2.2), encoded by cdf:CD630_31780 or cdf:CD630_20830.
- 3-Ureidopropanoate + H2O + 2 H+ => beta-Alanine + CO2 + NH3 in the cytosol. Beta-ureidopropionase (EC 3.5.1.6), encoded by rge:RGE_10000.
- Dihydrothymine + H2O <=> 3-Ureidoisobutyrate + H+ in the cytosol. 5,6-Dihydrothymine amidohydrolase (EC 3.5.2.2), encoded by cdf:CD630_31780 or cdf:CD630_20830.
- 3-Ureidoisobutyrate + H2O + 2 H+ => L-3-Amino-isobutyrate + CO2 + NH3 in the cytosol. 3-Ureidoisobutyrate amidohydrolase (EC 3.5.1.6), encoded by rge:RGE_10000.
- H2O + H+ + dCMP <=> NH3 + dUMP in the cytosol. Dcmp Aminohydrolase (EC 3.5.4.12), encoded by cdf:CD630_18990 or cdf:CD630_34770.
- dUMP + FADH2 + 5-10-Methylenetetrahydrofolate <=> FAD + Tetrahydrofolate + dTMP in the cytosol. 5,10-Methylenetetrahydrofolate,Nadph:Dump C-Methyltransferase (EC 2.1.1.148), encoded by cdf:CD630_00540.
- H2O + dTMP => Thymidine + Phosphate in the cytosol. 5'-nucleotidase (dTMP) (EC 3.1.3.35, 3.1.3.5), encoded by cck:Ccar_23420 or cdf:CD630_25370 or tco:Theco_1499 or caqu:CAQU_08040.
- H2O + dUMP => Deoxyuridine + Phosphate in the cytosol. 5'-Nucleotidase (Dump) (EC 3.1.3.5), encoded by cck:Ccar_23420 or cdf:CD630_25370 or tco:Theco_1499 or caqu:CAQU_08040.
- UppppU + H2O => UTP + H+ + UMP in the cytosol. P1,P4-Bis(5'-Uridyl)-Tetraphosphate Uridylohydrolase (EC 3.6.1.17), encoded by tth:TT_C1859.
- H2O + ATP + L-Glutamine + UTP => ADP + Phosphate + L-Glutamate + CTP + 2 H+ in the cytosol. CTP synthase (EC 6.3.4.2), encoded by hhm:BN341_18130.
- ATP + NH3 + UTP => ADP + Phosphate + CTP + 2 H+ in the cytosol. Utp:Ammonia Ligase (Adp-Forming) (EC 6.3.4.2), encoded by hhm:BN341_18130.
- H2O + dUTP => PPi + 2 H+ + dUMP in the cytosol. Dutp Pyrophosphatase (EC 3.6.1.19, 3.6.1.23), encoded by cst:CLOST_0588 or ntr:B0W44_04475 or cdf:CD630_24030 or fat:DVK85_12320.
- H2O + H+ + Cytosine => NH3 + Uracil in the cytosol. Cytosine aminohydrolase (EC 3.5.4.1), encoded by loki:Lokiarch_40350.
- H+ + Orotidylic acid => CO2 + UMP in the cytosol. ODCase (EC 4.1.1.23), encoded by cdf:CD630_35920.

Genes: mcht:MCHIJ_41150, cdf:CD630_23560, mkr:MKOR_10210, pdc:CDIF630_01876, cdf:CD630_21170, chy:CHY_0560, ful:C4N20_09200, cdf:CD630_36430, cdc:CD196_1398, haxi:HAALTHF_04080n, cdf:CD630_35880, cdf:CD630_35900, cdf:CD630_35890, cdf:CD630_35910, ctc:CTC_01706, cdf:CD630_01870, cdf:CD630_00540, cdc:CD196_1736, anr:Ana3638_08375, cdf:CD630_21380, rge:RGE_10000, ial:IALB_0134, cdf:CD630_05570, ccun:CCUN_0826, cdf:CD630_20770, cck:Ccar_23420, cdf:CD630_25370, tco:Theco_1499, caqu:CAQU_08040, psor:RSJ16_04590, psor:RSJ16_04585, roc:HF520_15120, abi:Aboo_0832, tsu:Tresu_2513, cdf:CD630_01860, cdf:CD630_16600, pdc:CDIF630_01374, spoa:EQM13_03920, ols:Olsu_1422, cdc:CD196_1084, cdf:CD630_31780, cdf:CD630_20830, cdf:CD630_18990, cdf:CD630_34770, cdf:CD630_35500, hhm:BN341_18130, cdf:CD630_34790, cdf:CD630_25950, tth:TT_C1859, cst:CLOST_0588, ntr:B0W44_04475, cdf:CD630_24030, fat:DVK85_12320, loki:Lokiarch_40350, cdf:CD630_35920, cdf:CD630_24380